Pantothenate and CoA biosynthesis - Serratia plymuthica S13
KEGG pathway sry00770
Organism: Serratia plymuthica S13 (Prokaryotes > Bacteria > Enterobacteria > Serratia)
Projected from a reference pathway through KEGG orthologs, so not all of it need apply to this organism.
Class: Metabolism > Metabolism of cofactors and vitamins

[Pantothenate biosynthesis, valine/L-aspartate => pantothenate (module M00119, complete in this genome)]
(1) L-Valine <=> 3-Methyl-2-oxobutanoic acid. L-Valine + 2-Oxoglutarate <=> 3-Methyl-2-oxobutanoic acid + L-Glutamate (R01214, EC 2.6.1.42). Catalysed by branched-chain amino acid aminotransferase: M621_24740.
(2) 3-Methyl-2-oxobutanoic acid => 2-Dehydropantoate. 5,10-Methylenetetrahydrofolate + 3-Methyl-2-oxobutanoic acid + H2O <=> Tetrahydrofolate + 2-Dehydropantoate (R01226, EC 2.1.2.11). Catalysed by 3-methyl-2-oxobutanoate hydroxymethyltransferase: panB (M621_21180).
(3) 2-Dehydropantoate <=> (R)-Pantoate. (R)-Pantoate + NADP+ <=> 2-Dehydropantoate + NADPH + H+ (R02472, EC 1.1.1.169). Catalysed by 2-dehydropantoate 2-reductase: M621_05045, M621_16280.
(4) New starting compound: L-Aspartate => beta-Alanine. L-Aspartate <=> beta-Alanine + CO2 (R00489, EC 4.1.1.11). Catalysed by aspartate 1-decarboxylase: M621_21190; tyrosine decarboxylase / aspartate 1-decarboxylase: M621_21860.
(5) (R)-Pantoate + beta-Alanine => Pantothenate. ATP + (R)-Pantoate + beta-Alanine <=> AMP + Diphosphate + Pantothenate (R02473, EC 6.3.2.1). Catalysed by pantoate--beta-alanine ligase: panC (M621_21185).

[Coenzyme A biosynthesis, pantothenate => CoA (module M00120, complete in this genome)]
(1) Pantothenate => D-4'-Phosphopantothenate. ATP + Pantothenate <=> ADP + D-4'-Phosphopantothenate (R03018, EC 2.7.1.33). Catalysed by type I pantothenate kinase: M621_01140.
(2) D-4'-Phosphopantothenate => (R)-4'-Phosphopantothenoyl-L-cysteine. CTP + D-4'-Phosphopantothenate + L-Cysteine <=> CMP + Diphosphate + (R)-4'-Phosphopantothenoyl-L-cysteine (R04231, EC 6.3.2.5). Catalysed by phosphopantothenoylcysteine decarboxylase / phosphopantothenate---cysteine ligase: M621_25220.
(3) (R)-4'-Phosphopantothenoyl-L-cysteine => Pantetheine 4'-phosphate. (R)-4'-Phosphopantothenoyl-L-cysteine <=> Pantetheine 4'-phosphate + CO2 (R03269, EC 4.1.1.36). Catalysed by phosphopantothenoylcysteine decarboxylase / phosphopantothenate---cysteine ligase: M621_25220.
(4) Pantetheine 4'-phosphate <=> Dephospho-CoA. ATP + Pantetheine 4'-phosphate <=> Diphosphate + Dephospho-CoA (R03035, EC 2.7.7.3). Catalysed by pantetheine-phosphate adenylyltransferase: coaD (M621_25195).
(5) Dephospho-CoA => CoA. ATP + Dephospho-CoA <=> ADP + CoA (R00130, EC 2.7.1.24). Catalysed by dephospho-CoA kinase: M621_03360.

[Further reactions]
Pantetheine 4'-phosphate <=> Dephospho-CoA. Dephospho-CoA + H2O <=> Pantetheine 4'-phosphate + AMP (R03036, EC 3.6.1.9). Catalysed by nucleoside triphosphate diphosphatase: mazG (M621_03490).
CoA + Apo-[acyl-carrier protein] => Acyl-carrier protein + Adenosine 3',5'-bisphosphate. CoA + Apo-[acyl-carrier protein] <=> Adenosine 3',5'-bisphosphate + Acyl-carrier protein (R01625, EC 2.7.8.7). Catalysed by holo-[acyl-carrier protein] synthase: acpS (M621_19435); enterobactin synthetase component D / holo-[acyl-carrier protein] synthase: M621_16610, M621_21850.
Acyl-carrier protein => Pantetheine 4'-phosphate + Apo-[acyl-carrier protein]. Acyl-carrier protein + H2O <=> Pantetheine 4'-phosphate + Apo-[acyl-carrier protein] (R01623, EC 3.1.4.14). Catalysed by acyl carrier protein phosphodiesterase: M621_04950.
Pyruvate => (S)-2-Acetolactate. (S)-2-Acetolactate + CO2 <=> 2 Pyruvate (R00226, EC 2.2.1.6). Catalysed by acetolactate synthase I/II/III large subunit: M621_03160, M621_03230, M621_17475, M621_18230, M621_21015, M621_24750; acetolactate synthase I/III small subunit: M621_03155, ilvH (M621_03235); acetolactate synthase II small subunit: ilvM (M621_24745).
(S)-2-Acetolactate => (R)-2,3-Dihydroxy-3-methylbutanoate. (R)-2,3-Dihydroxy-3-methylbutanoate + NADP+ <=> (S)-2-Acetolactate + NADPH + H+ (R04439, EC 1.1.1.86). Catalysed by ketol-acid reductoisomerase: M621_24715.
(R)-2,3-Dihydroxy-3-methylbutanoate => 3-Methyl-2-oxobutanoic acid. (R)-2,3-Dihydroxy-3-methylbutanoate <=> 3-Methyl-2-oxobutanoic acid + H2O (R04441, EC 4.2.1.9). Catalysed by dihydroxy-acid dehydratase: M621_24735.
3-Ureidopropionate => beta-Alanine. 3-Ureidopropionate + H2O <=> beta-Alanine + CO2 + Ammonia (R00905, EC 3.5.1.6). Catalysed by beta-ureidopropionase / N-carbamoyl-L-amino-acid hydrolase: M621_13220.
Pantetheine => Pantetheine 4'-phosphate. ATP + Pantetheine <=> ADP + Pantetheine 4'-phosphate (R02971, EC 2.7.1.33). Catalysed by type I pantothenate kinase: M621_01140.
N-((R)-Pantothenoyl)-L-cysteine => (R)-4'-Phosphopantothenoyl-L-cysteine. ATP + N-((R)-Pantothenoyl)-L-cysteine <=> ADP + (R)-4'-Phosphopantothenoyl-L-cysteine (R04391, EC 2.7.1.33). Catalysed by type I pantothenate kinase: M621_01140.

[Modules complete in this genome]
Valine/isoleucine biosynthesis, pyruvate => valine / 2-oxobutanoate => isoleucine (M00019)
Pantothenate biosynthesis, valine/L-aspartate => pantothenate (M00119)
Coenzyme A biosynthesis, pantothenate => CoA (M00120)
